One subsystem of Path2Models BMID000000142655, a genome-scale metabolic model of Bacillus amyloliquefaciens subsp. plantarum YAU B9601-Y2: 27 reactions and 19 genes.
The model assigns no subsystems; reactions are grouped by the KEGG pathway of their KEGG reaction, so a group may be only a fragment of its pathway. Arrows are two-way because the pipeline did not curate directions.

1. dihydrofolate:NAD+ oxidoreductase, EC 1.5.1.3
   H(+) + NADH(2-) + folate ⇌ dihydrofolate(2-) + NAD(+)  (intracellular)
   Genes: BANAU_1834 or BANAU_2102

2. 5,6,7,8-tetrahydrofolate:NAD+ oxidoreductase, EC 1.5.1.3
   H(+) + NADH(2-) + dihydrofolate(2-) ⇌ (6S)-5,6,7,8-tetrahydrofolate + NAD(+)  (intracellular)
   Genes: BANAU_1834 or BANAU_2102

3. 5,6,7,8-tetrahydrofolate:NAD+ oxidoreductase, EC 1.5.1.3
   2 H(+) + 2 NADH(2-) + folate ⇌ (6S)-5,6,7,8-tetrahydrofolate + 2 NAD(+)  (intracellular)
   Genes: BANAU_1834 or BANAU_2102

4. 5,6,7,8-tetrahydrofolate:NADP+ oxidoreductase, EC 1.5.1.3
   H(+) + dihydrofolate(2-) + NADPH ⇌ NADP(+) + (6S)-5,6,7,8-tetrahydrofolate  (intracellular)
   Genes: BANAU_1834 or BANAU_2102

5. dihydrofolate:NADP+ oxidoreductase, EC 1.5.1.3
   H(+) + NADPH + folate ⇌ dihydrofolate(2-) + NADP(+)  (intracellular)
   Genes: BANAU_1834 or BANAU_2102

6. 7,8-dihydropteroate:L-glutamate ligase (ADP-forming), EC 6.3.2.12, 6.3.2.17
   H(+) + dihydrofolate(2-) + ADP + phosphate ⇌ ATP + L-glutamate + 7,8-dihydropteroate  (intracellular)
   Genes: BANAU_2723

7. 2-amino-4-hydroxy-6-hydroxymethyl-7,8-dihydropteridine-diphosphate:4-aminobenzoate 2-amino-4-hydroxydihydropteridine-6-methenyltransferase, EC 2.5.1.15
   2-Amino-4-hydroxy-6-hydroxymethyl-7,8-dihydropteridine diphosphate + 4-aminobenzoate ⇌ diphosphate(3-) + 7,8-dihydropteroate  (intracellular)
   Genes: BANAU_0077

8. 2-amino-4-hydroxy-6-hydroxymethyl-7,8-dihydropteridine:4-aminobenzoate 2-amino-4-hydroxydihydropteridine-6-methenyltransferase, EC 2.5.1.15
   H2O + 7,8-dihydropteroate ⇌ 4-aminobenzoate + 2-amino-6-(hydroxymethyl)-7,8-dihydropteridin-4-ol  (intracellular)
   Genes: BANAU_0077

9. ATP:2-amino-4-hydroxy-6-hydroxymethyl-7,8-dihydropteridine 6'-pyrophosphotransferase, EC 2.7.6.3
   H(+) + 2-Amino-4-hydroxy-6-hydroxymethyl-7,8-dihydropteridine diphosphate + AMP ⇌ ATP + 2-amino-6-(hydroxymethyl)-7,8-dihydropteridin-4-ol  (intracellular)
   Genes: BANAU_0079

10. 2-amino-4-hydroxy-6-(D-erythro-1,2,3-trihydroxypropyl)-7,8-dihydropteridine glycolaldehyde-lyase, EC 4.1.2.25
   7,8-dihydroneopterin ⇌ glycolaldehyde + 2-amino-6-(hydroxymethyl)-7,8-dihydropteridin-4-ol  (intracellular)
   Genes: BANAU_0078

11. 4-amino-4-deoxychorismate pyruvate-lyase, EC 4.1.3.38
   H(+) + pyruvate + 4-aminobenzoate ⇌ 4-amino-4-deoxychorismate(1-)  (intracellular)
   Genes: BANAU_0076

12. chorismate:L-glutamine aminotransferase, EC 2.6.1.85
   chorismate(2-) + L-glutamine zwitterion ⇌ 4-amino-4-deoxychorismate(1-) + L-glutamate  (intracellular)
   Genes: BANAU_0074

13. Tetrahydrofolyl-[Glu](n):L-glutamate gamma-ligase (ADP-forming), EC 6.3.2.17
   Tetrahydrofolyl-[Glu](n) + ATP + L-glutamate ⇌ Tetrahydrofolyl-[Glu](n) + ADP + phosphate  (intracellular)
   Genes: BANAU_2723

14. Tetrahydrofolate:L-glutamate gamma-ligase (ADP-forming), EC 6.3.2.17
   ATP + (6S)-5,6,7,8-tetrahydrofolate + L-glutamate ⇌ a tetrahydrofolate-glutamate + ADP + phosphate  (intracellular)
   Genes: BANAU_2723

15. GTP 8,9-lyase (cyclic pyranopterin monophosphate-forming), EC 4.1.99.18
   H2O + GTP ⇌ diphosphate(3-) + cyclic pyranopterin monophosphate hydrate  (intracellular)
   Genes: BANAU_0554 or BANAU_3576

16. R09395
   cyclic pyranopterin monophosphate hydrate + 2 a sulfur acceptor ⇌ Molybdopterin  (intracellular)
   Genes: BANAU_1342 or BANAU_1343

17. 5,6,7,8-tetrahydrofolate:NADP+ oxidoreductase, EC 1.5.1.3
   2 H(+) + 2 NADPH + folate ⇌ 2 NADP(+) + (6S)-5,6,7,8-tetrahydrofolate  (intracellular)
   Genes: BANAU_1834 or BANAU_2102

18. 7-aminomethyl-7-carbaguanine:NADP+ oxidoreductase, EC 1.7.1.13
   3 H(+) + 7-cyano-7-deazaguanine + 2 NADPH ⇌ 7-ammoniomethyl-7-deazaguanine + 2 NADP(+)  (intracellular)
   Genes: BANAU_1288

19. GTP 8,9-hydrolase, EC 3.5.4.16
   H(+) + H2O + GTP ⇌ Formamidopyrimidine nucleoside triphosphate  (intracellular)
   Genes: BANAU_2245

20. formamidopyrimidine nucleoside triphosphate amidohydrolase, EC 3.5.4.16
   H2O + Formamidopyrimidine nucleoside triphosphate ⇌ 2 H(+) + formate + triaminopyrimidine triphosphate  (intracellular)
   Genes: BANAU_2245

21. 2,5-Diaminopyrimidine nucleoside triphosphate mutase, EC 3.5.4.16
   H(+) + triaminopyrimidine triphosphate ⇌ 2,5-Diamino-6-(5'-triphosphoryl-3',4'-trihydroxy-2'-oxopentyl)- amino-4-oxopyrimidine  (intracellular)
   Genes: BANAU_2245

22. 2-Amino-4-hydroxy-6-(erythro-1,2,3-trihydroxypropyl) dihydropteridine triphosphate hydrolase, EC 3.5.4.16
   H(+) + H2O + 7,8-dihydroneopterin 3'-triphosphate(4-) ⇌ 2,5-Diamino-6-(5'-triphosphoryl-3',4'-trihydroxy-2'-oxopentyl)- amino-4-oxopyrimidine  (intracellular)
   Genes: BANAU_2245

23. 7-carboxy-7-carbaguanine:ammonia ligase (ADP-forming), EC 6.3.4.20
   H(+) + H2O + 7-cyano-7-deazaguanine + ADP + phosphate ⇌ NH4(+) + ATP + 7-carboxy-7-deazaguanine  (intracellular)
   Genes: BANAU_1285

24. 6-carboxy-5,6,7,8-tetrahydropterin ammonia-lyase, EC 4.3.99.3
   H(+) + 6-carboxy-5,6,7,8-tetrahydropterin ⇌ NH4(+) + 7-carboxy-7-deazaguanine  (intracellular)
   Genes: BANAU_1287

25. 2-Amino-4-hydroxy-6-(erythro-1,2,3-trihydroxypropyl) dihydropteridine triphosphate phosphohydrolase (alkaline optimum), EC 3.1.3.1
   3 H2O + 7,8-dihydroneopterin 3'-triphosphate(4-) ⇌ 2 H(+) + 3 phosphate + 7,8-dihydroneopterin  (intracellular)
   Genes: BANAU_0235 or BANAU_0872

26. 2-amino-4-hydroxy-6-(erythro-1,2,3-trihydroxypropyl) dihydropteridine triphosphate lyase, EC 4.2.3.12
   H(+) + triphosphate(4-) + 6-pyruvoyl-5,6,7,8-tetrahydropterin ⇌ H(+) + 7,8-dihydroneopterin 3'-triphosphate(4-)  (intracellular)
   Genes: BANAU_1286

27. 7,8-dihydroneopterin 3'-triphosphate acetaldehyde-lyase (6-carboxy-5,6,7,8-tetrahydropterin and triphosphate-forming), EC 4.1.2.50
   H(+) + H2O + 7,8-dihydroneopterin 3'-triphosphate(4-) ⇌ 2 H(+) + 6-carboxy-5,6,7,8-tetrahydropterin + triphosphate(4-) + acetaldehyde  (intracellular)
   Genes: BANAU_1286

Genes: BANAU_1834, BANAU_2102, BANAU_0074, BANAU_0076, BANAU_2723, BANAU_0077, BANAU_0079, BANAU_0078, BANAU_2245, BANAU_0235, BANAU_0872, BANAU_1286, BANAU_0554, BANAU_3576, BANAU_1342, BANAU_1343, BANAU_1287, BANAU_1285, BANAU_1288

Subsystem: Folate biosynthesis